Peptidoglycan biosynthesis - Rhodococcus sp. DN22
KEGG pathway rhoo00550
Organism: Rhodococcus sp. DN22 (Prokaryotes > Bacteria > Actinomycetota > Rhodococcus)
Derived from the reference map by orthology, which does not show that the pathway is active here.
Only part of this genome's gene assignments is listed here.
Class: Metabolism > Glycan biosynthesis and metabolism

[Reactions]
- UDP-N-acetyl-alpha-D-glucosamine => UDP-N-acetyl-3-(1-carboxyvinyl)-D-glucosamine. Phosphoenolpyruvate + UDP-N-acetyl-alpha-D-glucosamine <=> UDP-N-acetyl-3-(1-carboxyvinyl)-D-glucosamine + Orthophosphate (R00660, EC 2.5.1.7). Catalysed by UDP-N-acetylglucosamine 1-carboxyvinyltransferase: murA (RA302_18865).
- UDP-N-acetylmuramate => UDP-N-acetylmuramoyl-L-alanine. ATP + UDP-N-acetylmuramate + L-Alanine <=> ADP + Orthophosphate + UDP-N-acetylmuramoyl-L-alanine (R03193, EC 6.3.2.8). Catalysed by UDP-N-acetylmuramate--alanine ligase: murC (RA302_16985).
- UDP-N-acetylmuramoyl-L-alanine => UDP-N-acetylmuramoyl-L-alanyl-D-glutamate. ATP + UDP-N-acetylmuramoyl-L-alanine + D-Glutamate <=> ADP + Orthophosphate + UDP-N-acetylmuramoyl-L-alanyl-D-glutamate (R02783, EC 6.3.2.9). Catalysed by UDP-N-acetylmuramoylalanine--D-glutamate ligase: murD (RA302_17000).
- UDP-N-acetylmuramoyl-L-alanyl-gamma-D-glutamyl-L-lysine + D-Alanyl-D-alanine => UDPMurNAc(oyl-L-Ala-D-gamma-Glu-L-Lys-D-Ala-D-Ala). ATP + UDP-N-acetylmuramoyl-L-alanyl-gamma-D-glutamyl-L-lysine + D-Alanyl-D-alanine <=> ADP + Orthophosphate + UDPMurNAc(oyl-L-Ala-D-gamma-Glu-L-Lys-D-Ala-D-Ala) (R04573, EC 6.3.2.10). Catalysed by UDP-N-acetylmuramoyl-tripeptide--D-alanyl-D-alanine ligase: murF (RA302_17010).
- UDPMurNAc(oyl-L-Ala-D-gamma-Glu-L-Lys-D-Ala-D-Ala) + di-trans,poly-cis-Undecaprenyl phosphate => MurAc(oyl-L-Ala-D-gamma-Glu-L-Lys-D-Ala-D-Ala)-diphospho-undecaprenol. UDPMurNAc(oyl-L-Ala-D-gamma-Glu-L-Lys-D-Ala-D-Ala) + di-trans,poly-cis-Undecaprenyl phosphate <=> UMP + MurAc(oyl-L-Ala-D-gamma-Glu-L-Lys-D-Ala-D-Ala)-diphospho-undecaprenol (R05629, EC 2.7.8.13). Catalysed by phospho-N-acetylmuramoyl-pentapeptide-transferase: mraY (RA302_17005), mraY (RA302_19110).
- MurAc(oyl-L-Ala-D-gamma-Glu-L-Lys-D-Ala-D-Ala)-diphospho-undecaprenol => Undecaprenyl-diphospho-N-acetylmuramoyl-(N-acetylglucosamine)-L-alanyl-gamma-D-glutamyl-L-lysyl-D-alanyl-D-alanine. MurAc(oyl-L-Ala-D-gamma-Glu-L-Lys-D-Ala-D-Ala)-diphospho-undecaprenol + UDP-N-acetyl-alpha-D-glucosamine <=> Undecaprenyl-diphospho-N-acetylmuramoyl-(N-acetylglucosamine)-L-alanyl-gamma-D-glutamyl-L-lysyl-D-alanyl-D-alanine + UDP (R05662, EC 2.4.1.227). Catalysed by UDP-N-acetylglucosamine--N-acetylmuramyl-(pentapeptide) pyrophosphoryl-undecaprenol N-acetylglucosamine transferase: murG (RA302_16990).
- UDP-N-acetylmuramoyl-L-alanyl-gamma-D-glutamyl-meso-2,6-diaminopimelate + D-Alanyl-D-alanine => UDP-N-acetylmuramoyl-L-alanyl-D-glutamyl-6-carboxy-L-lysyl-D-alanyl-D-alanine. ATP + UDP-N-acetylmuramoyl-L-alanyl-gamma-D-glutamyl-meso-2,6-diaminopimelate + D-Alanyl-D-alanine <=> ADP + Orthophosphate + UDP-N-acetylmuramoyl-L-alanyl-D-glutamyl-6-carboxy-L-lysyl-D-alanyl-D-alanine (R04617, EC 6.3.2.10). Catalysed by UDP-N-acetylmuramoyl-tripeptide--D-alanyl-D-alanine ligase: murF.
- UDP-N-acetylmuramoyl-L-alanyl-D-glutamyl-6-carboxy-L-lysyl-D-alanyl-D-alanine + di-trans,poly-cis-Undecaprenyl phosphate => Undecaprenyl-diphospho-N-acetylmuramoyl-L-alanyl-D-glutamyl-meso-2,6-diaminopimeloyl-D-alanyl-D-alanine. UDP-N-acetylmuramoyl-L-alanyl-D-glutamyl-6-carboxy-L-lysyl-D-alanyl-D-alanine + di-trans,poly-cis-Undecaprenyl phosphate <=> UMP + Undecaprenyl-diphospho-N-acetylmuramoyl-L-alanyl-D-glutamyl-meso-2,6-diaminopimeloyl-D-alanyl-D-alanine (R05630, EC 2.7.8.13). Catalysed by phospho-N-acetylmuramoyl-pentapeptide-transferase: mraY.
- Undecaprenyl-diphospho-N-acetylmuramoyl-L-alanyl-D-glutamyl-meso-2,6-diaminopimeloyl-D-alanyl-D-alanine => Undecaprenyl-diphospho-N-acetylmuramoyl-(N-acetylglucosamine)-L-alanyl-D-glutamyl-meso-2,6-diaminopimeloyl-D-alanyl-D-alanine. Undecaprenyl-diphospho-N-acetylmuramoyl-L-alanyl-D-glutamyl-meso-2,6-diaminopimeloyl-D-alanyl-D-alanine + UDP-N-acetyl-alpha-D-glucosamine <=> Undecaprenyl-diphospho-N-acetylmuramoyl-(N-acetylglucosamine)-L-alanyl-D-glutamyl-meso-2,6-diaminopimeloyl-D-alanyl-D-alanine + UDP (R05032, EC 2.4.1.227). Catalysed by UDP-N-acetylglucosamine--N-acetylmuramyl-(pentapeptide) pyrophosphoryl-undecaprenol N-acetylglucosamine transferase: murG.
- D-Alanine <=> D-Alanyl-D-alanine. ATP + 2 D-Alanine <=> ADP + Orthophosphate + D-Alanyl-D-alanine (R01150, EC 6.3.2.4). Catalysed by D-alanine-D-alanine ligase: RA302_11735.

[Other genes on the map]
- RA302_00170: penicillin-binding protein 2 [K05364]
